Glutamate metabolism in an organism or community that the file does not name
Subsystem of 1334 (emmaatlls/git_repository_emma), a genome-scale metabolic model of an organism or community that the file does not name. It holds 7 reactions and 14 genes.
The model file names no subsystems; reactions are grouped by the subsystem or pathway that their identifiers have in BiGG, VMH, KEGG or MetaCyc, so a group may be only a fragment of its pathway.

- N-Acetyl-D-glucosamine 1-phosphate + H+ + UTP <=> Diphosphate + UDP-N-acetyl-D-galactosamine in the cytosol. UDP N acetylglucosamine diphosphorylase (EC 2.7.7.23), no gene assigned.
- ATP + L-Glutamate + Ammonium => ADP + L-Glutamine + H+ + Phosphate in the cytosol. Glutamine synthetase (EC 6.3.1.2), encoded by BIPGIN_04007 or BIPGIN_04166 or BIPGIN_04552 or BIPGIN_04557.
- L-Glutamine + H2O => L-Glutamate + Ammonium in the cytosol. Glutaminase (EC 1.4.1.13, 1.4.7.1, 3.5.1.2, 3.5.1.38, 4.3.3.6, 6.3.4.2, 6.3.5.2, 6.3.5.4, 6.3.5.5), encoded by BIPGIN_01804 or BIPGIN_01894 or BIPGIN_02231.
- L-Glutamate + H2O + NAD+ <=> 2-Oxoglutarate + H+ + NADH + Ammonium in the cytosol. Glutamate dehydrogenase  NAD (EC 1.4.1.2, 1.4.1.3, 1.4.1.4), encoded by BIPGIN_03135.
- L-Glutamate + H2O + NADP+ <=> 2-Oxoglutarate + H+ + NADPH + Ammonium in the cytosol. Glutamate dehydrogenase (NADP) (EC 1.4.1.13, 1.4.1.3, 1.4.1.4), encoded by BIPGIN_02283.
- 2-Oxoglutarate + L-Glutamine + H+ + NADH => 2 L-Glutamate + NAD+ in the cytosol. Glutamate synthase  NADH2 (EC 1.4.1.14), encoded by BIPGIN_03497 or BIPGIN_04146.
- 2-Oxoglutarate + L-Glutamine + H+ + NADPH => 2 L-Glutamate + NADP+ in the cytosol. Glutamate synthase (NADPH) (EC 1.4.1.13), encoded by BIPGIN_02273 or BIPGIN_03497 or (BIPGIN_04451 and BIPGIN_04452).